One subsystem of Shewanella_baltica_S15_bc12_testmultiplegenomes (TheMEMOLab/SalmonMicrobialGenomeAtlas_SMGA), a genome-scale metabolic model of Shewanella baltica: 8 reactions and 13 genes.
The model file names no subsystems; reactions are grouped by the subsystem or pathway that their identifiers have in BiGG, VMH, KEGG or MetaCyc, so a group may be only a fragment of its pathway.

- H2O + N,N'-diacetylchitobiose -> 2 N-Acetyl-D-glucosamine in the cytosol. chitobiose N acetylglucosaminohydrolase (EC 3.2.1.52), encoded by Shewanella_baltica_S15_bc12__testmultiplegenomes.RAST.CDS.1422 or Shewanella_baltica_S15_bc12__testmultiplegenomes.RAST.CDS.3366 or Shewanella_baltica_S15_bc12__testmultiplegenomes.RAST.CDS.2506.
- H2O + N-Acetyl-D-glucosamine 6-phosphate <-> Acetate + D-Glucosamine 6-phosphate in the cytosol. N Acetyl D glucosamine 6 phosphate amidohydrolase (EC 3.5.1.25), encoded by Shewanella_baltica_S15_bc12__testmultiplegenomes.RAST.CDS.3363.
- H2O + D-Glucosamine 6-phosphate -> Ammonium + D-Fructose 6-phosphate in the cytosol. D glucosamine 6 phosphate aminohydrolase ketol isomerizing (EC 3.5.99.6), encoded by Shewanella_baltica_S15_bc12__testmultiplegenomes.RAST.CDS.3364.
- D-Glucosamine 1-phosphate <-> D-Glucosamine 6-phosphate in the cytosol. D Glucosamine 1 phosphate 1 6 phosphomutase (EC 5.4.2.10), encoded by Shewanella_baltica_S15_bc12__testmultiplegenomes.RAST.CDS.1074 or Shewanella_baltica_S15_bc12__testmultiplegenomes.RAST.CDS.3044 or Shewanella_baltica_S15_bc12__testmultiplegenomes.RAST.CDS.3042 or Shewanella_baltica_S15_bc12__testmultiplegenomes.RAST.CDS.3043.
- NADP+ + UDP-N-acetylmuramate <-> H+ + NADPH + UDP-N-acetyl-3-O-(1-carboxyvinyl)-D-glucosamine in the cytosol. UDP N acetylmuramate NADP plus oxidoreductase (EC 1.1.1.158, 1.3.1.98), encoded by Shewanella_baltica_S15_bc12__testmultiplegenomes.RAST.CDS.190.
- Acetyl-CoA + D-Glucosamine 1-phosphate -> H+ + CoA + N-Acetyl-D-glucosamine 1-phosphate in the cytosol. Acetyl CoA D glucosamine 1 phosphate N acetyltransferase (EC 2.3.1.157), encoded by (Shewanella_baltica_S15_bc12__testmultiplegenomes.RAST.CDS.4704 or Shewanella_baltica_S15_bc12__testmultiplegenomes.RAST.CDS.4703) and (Shewanella_baltica_S15_bc12__testmultiplegenomes.RAST.CDS.4704 or Shewanella_baltica_S15_bc12__testmultiplegenomes.RAST.CDS.4703).
- UTP + N-Acetyl-D-glucosamine 1-phosphate -> Diphosphate + UDP-N-acetyl-D-glucosamine in the cytosol. UTP N acetyl alpha D glucosamine 1 phosphate uridylyltransferase (EC 2.7.7.23), encoded by (Shewanella_baltica_S15_bc12__testmultiplegenomes.RAST.CDS.4704 or Shewanella_baltica_S15_bc12__testmultiplegenomes.RAST.CDS.4703) and (Shewanella_baltica_S15_bc12__testmultiplegenomes.RAST.CDS.4703 or Shewanella_baltica_S15_bc12__testmultiplegenomes.RAST.CDS.4704).
- Phosphoenolpyruvate + UDP-N-acetyl-D-glucosamine -> Phosphate + UDP-N-acetyl-3-O-(1-carboxyvinyl)-D-glucosamine in the cytosol. Phosphoenolpyruvate UDP N acetyl D glucosamine 1 carboxyvinyl transferase (EC 2.5.1.7), encoded by Shewanella_baltica_S15_bc12__testmultiplegenomes.RAST.CDS.3843.

Genes: Shewanella_baltica_S15_bc12__testmultiplegenomes.RAST.CDS.1422, Shewanella_baltica_S15_bc12__testmultiplegenomes.RAST.CDS.3366, Shewanella_baltica_S15_bc12__testmultiplegenomes.RAST.CDS.2506, Shewanella_baltica_S15_bc12__testmultiplegenomes.RAST.CDS.4704, Shewanella_baltica_S15_bc12__testmultiplegenomes.RAST.CDS.4703, Shewanella_baltica_S15_bc12__testmultiplegenomes.RAST.CDS.3843, Shewanella_baltica_S15_bc12__testmultiplegenomes.RAST.CDS.3364, Shewanella_baltica_S15_bc12__testmultiplegenomes.RAST.CDS.3363, Shewanella_baltica_S15_bc12__testmultiplegenomes.RAST.CDS.1074, Shewanella_baltica_S15_bc12__testmultiplegenomes.RAST.CDS.3044, Shewanella_baltica_S15_bc12__testmultiplegenomes.RAST.CDS.3042, Shewanella_baltica_S15_bc12__testmultiplegenomes.RAST.CDS.3043, Shewanella_baltica_S15_bc12__testmultiplegenomes.RAST.CDS.190

Subsystem: Amino sugar and nucleotide sugar metabolism